# Cardiolipin Biosynthesis CL(10:0/12:0/a-15:0/25:0) (PW178404)

Organism: Homo sapiens
Category: Metabolic

## Summary
Cardiolipin (CL) is an important component of the inner mitochondrial membrane where it constitutes about 20% of the total lipid composition. It is essential for the optimal function of numerous enzymes that are involved in mitochondrial energy metabolism (Wikipedia). Cardiolipin biosynthesis occurs mainly in the mitochondria, but there also exists an alternative synthesis route for CDP-diacylglycerol that takes place in the endoplasmic reticulum. This second route may supplement this pathway. All membrane-localized enzymes are coloured dark green in the image. First, dihydroxyacetone phosphate (or glycerone phosphate) from glycolysis is used by the cytosolic enzyme glycerol-3-phosphate dehydrogenase [NAD(+)] to synthesize sn-glycerol 3-phosphate. Second, the mitochondrial outer membrane enzyme glycerol-3-phosphate acyltransferase esterifies an acyl-group to the sn-1 position of sn-glycerol 3-phosphate to form 1-acyl-sn-glycerol 3-phosphate (lysophosphatidic acid or LPA). Third, the enzyme 1-acyl-sn-glycerol-3-phosphate acyltransferase converts LPA into phosphatidic acid (PA or 1,2-diacyl-sn-glycerol 3-phosphate) by esterifying an acyl-group to the sn-2 position of the glycerol backbone. PA is then transferred to the inner mitochondrial membrane to continue cardiolipin synthesis. Fourth, magnesium-dependent phosphatidate cytidylyltransferase catalyzes the conversion of PA into CDP-diacylglycerol. Fifth, CDP-diacylglycerol--glycerol-3-phosphate 3-phosphatidyltransferase synthesizes phosphatidylglycerophosphate (PGP). Sixth, phosphatidylglycerophosphatase and protein-tyrosine phosphatase dephosphorylates PGP to form phosphatidylglycerol (PG). Last, cardiolipin synthase catalyzes the synthesis of cardiolipin by transferring a phosphatidyl group from a second CDP-diacylglycerol to PG. It requires a divalent metal cation cofactor.

## Reactions among these elements
1. Dihydroxyacetone phosphate + NADH => Glycerol 3-phosphate + NAD; catalyst: Glycerol-3-phosphate dehydrogenase [NAD(+)], cytoplasmic (GPD1)
2. Decanoyl-CoA + Glycerol 3-phosphate => Coenzyme A + LysoPA(10:0/0:0); catalyst: Glycerol-3-phosphate acyltransferase (GPAM), glycerol-3-phosphate acyltransferase
3. LysoPA(10:0/0:0) + Lauroyl-CoA => Coenzyme A + PA(10:0/12:0); catalyst: 1-Acyl-sn-glycerol-3-phosphate acyltransferase epsilon

## Proteins
Glycerol-3-phosphate dehydrogenase [NAD(+)], cytoplasmic (GPD1, P21695); 1-Acyl-sn-glycerol-3-phosphate acyltransferase epsilon (AGPAT5, Q9NUQ2); Phosphatidate cytidylyltransferase 2 (CDS2, O95674); CDP-diacylglycerol--glycerol-3-phosphate 3-phosphatidyltransferase, mitochondrial (PGS1, Q32NB8); Phosphatidylglycerophosphatase and protein-tyrosine phosphatase 1 (PTPMT1, Q8WUK0); Cardiolipin synthase (CRLS1, Q9UJA2); Glycerol-3-phosphate acyltransferase

## Genes in the diagram
GPAM

## Metabolites
CDP-DG(10:0/12:0); Coenzyme A; Cytidine monophosphate; Cytidine triphosphate; Decanoyl-CoA; Dihydroxyacetone phosphate; Glycerol 3-phosphate; Hydrogen Ion; Lauroyl-CoA; LysoPA(10:0/0:0); NAD; NADH; PA(10:0/12:0); PG(16:0/16:0); PGP(10:0/12:0); Phosphate; Pyrophosphate; Water

## References
PMID 16678169, PMID 21173190, PMID 22409430, PMID 18238778, PMID 16460752